# O-Antigen nucleotide sugar biosynthesis - Corynebacterium pseudotuberculosis C231
KEGG pathway cpq00541
Organism: Corynebacterium pseudotuberculosis C231 (Prokaryotes > Bacteria > Actinomycetota > Corynebacterium)
Projected from a reference pathway through KEGG orthologs, so not all of it need apply to this organism.
Class: Metabolism > Glycan biosynthesis and metabolism

## dTDP-L-Rha biosynthesis, Glc-1P => dTDP-L-Rha (module M00793, complete in this genome)
Step 1: D-Glucose 1-phosphate => dTDP-glucose. dTTP + D-Glucose 1-phosphate <=> Diphosphate + dTDP-glucose (R02328, EC 2.7.7.24). Catalysed by glucose-1-phosphate thymidylyltransferase: rfbA (CPC231_01200).
Step 2: dTDP-glucose => dTDP-4-oxo-6-deoxy-D-glucose. dTDP-glucose <=> dTDP-4-oxo-6-deoxy-D-glucose + H2O (R06513, EC 4.2.1.46). Catalysed by dTDP-glucose 4,6-dehydratase: rfbB (CPC231_01210).
Step 3: dTDP-4-oxo-6-deoxy-D-glucose <=> dTDP-4-dehydro-beta-L-rhamnose (R06514, EC 5.1.3.13). Catalysed by dTDP-4-dehydrorhamnose 3,5-epimerase/reductase: rfbD (CPC231_01205).
Step 4: dTDP-4-dehydro-beta-L-rhamnose => dTDP-L-rhamnose. dTDP-L-rhamnose + NADP+ <=> dTDP-4-dehydro-beta-L-rhamnose + NADPH + H+ (R02777, EC 1.1.1.133). Catalysed by dTDP-4-dehydrorhamnose 3,5-epimerase/reductase: rfbD.

## Further reactions
D-Glucose 1-phosphate <=> UDP-glucose. UTP + D-Glucose 1-phosphate <=> Diphosphate + UDP-glucose (R00289, EC 2.7.7.9). Catalysed by UTP--glucose-1-phosphate uridylyltransferase: CPC231_03360.
N-Acetyl-alpha-D-glucosamine 1-phosphate => UDP-N-acetyl-alpha-D-glucosamine. UTP + N-Acetyl-alpha-D-glucosamine 1-phosphate <=> Diphosphate + UDP-N-acetyl-alpha-D-glucosamine (R00416, EC 2.7.7.23). Catalysed by bifunctional UDP-N-acetylglucosamine pyrophosphorylase / glucosamine-1-phosphate N-acetyltransferase: glmU (CPC231_03545).

## Other genes on the map
galE (CPC231_06155): UDP-glucose 4-epimerase GalE [K01784; EC 5.1.3.2]
glf (CPC231_09935): UDP-galactopyranose mutase [K01854; EC 5.4.99.9]
manA (CPC231_02570): mannose-6-phosphate isomerase, class I [K01809; EC 5.3.1.8]
CPC231_02390: phospho-sugar mutase [K01840; EC 5.4.2.8]
CPC231_00850: phospho-sugar mutase [K01840; EC 5.4.2.8]
CPC231_02560: phosphomannomutase/phosphoglucomutase [K01840; EC 5.4.2.8]

## Modules complete in this genome
dTDP-L-Rha biosynthesis, Glc-1P => dTDP-L-Rha (M00793)
